One subsystem of gapfilled (petemeng/metagenomics-best-practices), a genome-scale metabolic model of an organism or community that the file does not name: 3 reactions and 3 genes.
The model file names no subsystems; reactions are grouped by the subsystem or pathway that their identifiers have in BiGG, VMH, KEGG or MetaCyc, so a group may be only a fragment of its pathway.

- DAMP + DATP ⇌ 2 DADP in the cytosol. Adenylate kinase (d form), encoded by SGB_016__k141_4206_22. MetaNetX MNXR95454.
- ADPglucose + H2O → AMP + D-Glucose 1-phosphate + 2 H+ in the cytosol. ADPglucose diphosphatase (EC 3.6.1.13, 3.6.1.21, 3.6.1.9), no gene assigned. KEGG R00951; MetaNetX MNXR95478.
- ATP + H+ + Sulfate → Adenosine 5'-phosphosulfate + Diphosphate in the cytosol. Sulfate adenylyltransferase (EC 2.7.7.4), encoded by SGB_016__k141_39106_44 or (SGB_016__k141_39106_44 and SGB_016__k141_39106_45). Rhea 18133, 18134; KEGG R00529; MetaNetX MNXR104240.

Subsystem: Nucleotides